modelPP_Inulinase (edkerk/pcSecYeastSpecies): Reactions with no subsystem (part 103 of 128)
Organism: Komagataella phaffii GS115
18092 reactions and 849 genes.

15902. r_PAS_chr3_0799_peptide_translation
   4578 H2O + 2289 ATP + 2289 GTP + 37 L-Tyrosyl-tRNA(Tyr) + 106 L-Alanyl-tRNA(Ala) + 50 L-Arginyl-tRNA(Arg) + 50 L-Asparaginyl-tRNA(Asn) + 7 L-Cysteinyl-tRNA(Cys) + 36 L-Glutaminyl-tRNA(Gln) + 77 Glycyl-tRNA(Gly) + 20 L-Histidyl-tRNA(His) + 77 L-Isoleucyl-tRNA(Ile) + 106 L-Leucyl-tRNA(Leu) + 69 L-Lysine-tRNA (Lys) + 17 L-Methionyl-tRNA (Met) + 46 L-Phenylalanyl-tRNA(Phe) + 52 L-Prolyl-tRNA(Pro) + 78 L-Seryl-tRNA(Ser) + 58 L-Threonyl-tRNA(Thr) + 10 L-Tryptophanyl-tRNA(Trp) + 95 L-Valyl-tRNA(Val) + 57 L-Aspartyl-tRNA(Asp) + 96 L-Glutamyl-tRNA(Glu) → 4578 H+ + 4578 Phosphate + 2289 ADP + 2289 GDP + 37 tRNA(Tyr) + 106 tRNA(Ala) + 50 tRNA(Arg) + 50 tRNA(Asn) + 7 tRNA(Cys) + 36 tRNA(Gln) + 77 tRNA(Gly) + 20 tRNA(His) + 77 tRNA(Ile) + 106 tRNA(Leu) + 69 tRNA(Lys) + 17 tRNA(Met) + 46 tRNA(Phe) + 52 tRNA(Pro) + 78 tRNA(Ser) + 58 tRNA(Thr) + 10 tRNA(Trp) + 95 tRNA(Val) + 57 tRNA(Asp) + 96 tRNA (Glu) + PAS_chr3_0799_peptide  (cytoplasm)

15903. r_PAS_chr3_0808_peptide_translation
   1934 H2O + 967 ATP + 967 GTP + 20 L-Tyrosyl-tRNA(Tyr) + 37 L-Alanyl-tRNA(Ala) + 34 L-Arginyl-tRNA(Arg) + 12 L-Asparaginyl-tRNA(Asn) + 4 L-Cysteinyl-tRNA(Cys) + 14 L-Glutaminyl-tRNA(Gln) + 36 Glycyl-tRNA(Gly) + 17 L-Histidyl-tRNA(His) + 23 L-Isoleucyl-tRNA(Ile) + 46 L-Leucyl-tRNA(Leu) + 24 L-Lysine-tRNA (Lys) + 16 L-Methionyl-tRNA (Met) + 24 L-Phenylalanyl-tRNA(Phe) + 24 L-Prolyl-tRNA(Pro) + 24 L-Seryl-tRNA(Ser) + 21 L-Threonyl-tRNA(Thr) + 6 L-Tryptophanyl-tRNA(Trp) + 32 L-Valyl-tRNA(Val) + 32 L-Aspartyl-tRNA(Asp) + 37 L-Glutamyl-tRNA(Glu) → 1934 H+ + 1934 Phosphate + 967 ADP + 967 GDP + 20 tRNA(Tyr) + 37 tRNA(Ala) + 34 tRNA(Arg) + 12 tRNA(Asn) + 4 tRNA(Cys) + 14 tRNA(Gln) + 36 tRNA(Gly) + 17 tRNA(His) + 23 tRNA(Ile) + 46 tRNA(Leu) + 24 tRNA(Lys) + 16 tRNA(Met) + 24 tRNA(Phe) + 24 tRNA(Pro) + 24 tRNA(Ser) + 21 tRNA(Thr) + 6 tRNA(Trp) + 32 tRNA(Val) + 32 tRNA(Asp) + 37 tRNA (Glu) + PAS_chr3_0808_peptide  (cytoplasm)

15904. r_PAS_chr3_0819_peptide_translation
   582 H2O + 291 ATP + 291 GTP + 7 L-Tyrosyl-tRNA(Tyr) + 13 L-Alanyl-tRNA(Ala) + 5 L-Arginyl-tRNA(Arg) + 6 L-Asparaginyl-tRNA(Asn) + 11 L-Glutaminyl-tRNA(Gln) + 10 Glycyl-tRNA(Gly) + 2 L-Histidyl-tRNA(His) + 9 L-Isoleucyl-tRNA(Ile) + 11 L-Leucyl-tRNA(Leu) + 13 L-Lysine-tRNA (Lys) + 2 L-Methionyl-tRNA (Met) + 5 L-Phenylalanyl-tRNA(Phe) + 5 L-Prolyl-tRNA(Pro) + 15 L-Seryl-tRNA(Ser) + 9 L-Threonyl-tRNA(Thr) + L-Tryptophanyl-tRNA(Trp) + 13 L-Valyl-tRNA(Val) + 2 L-Aspartyl-tRNA(Asp) + 6 L-Glutamyl-tRNA(Glu) → 582 H+ + 582 Phosphate + 291 ADP + 291 GDP + 7 tRNA(Tyr) + 13 tRNA(Ala) + 5 tRNA(Arg) + 6 tRNA(Asn) + 11 tRNA(Gln) + 10 tRNA(Gly) + 2 tRNA(His) + 9 tRNA(Ile) + 11 tRNA(Leu) + 13 tRNA(Lys) + 2 tRNA(Met) + 5 tRNA(Phe) + 5 tRNA(Pro) + 15 tRNA(Ser) + 9 tRNA(Thr) + tRNA(Trp) + 13 tRNA(Val) + 2 tRNA(Asp) + 6 tRNA (Glu) + PAS_chr3_0819_peptide  (cytoplasm)

15905. r_PAS_chr3_0821_peptide_translation
   1046 H2O + 523 ATP + 523 GTP + 23 L-Tyrosyl-tRNA(Tyr) + 9 L-Alanyl-tRNA(Ala) + 8 L-Arginyl-tRNA(Arg) + 10 L-Asparaginyl-tRNA(Asn) + 2 L-Cysteinyl-tRNA(Cys) + 6 L-Glutaminyl-tRNA(Gln) + 8 Glycyl-tRNA(Gly) + 4 L-Histidyl-tRNA(His) + 17 L-Isoleucyl-tRNA(Ile) + 42 L-Leucyl-tRNA(Leu) + 13 L-Lysine-tRNA (Lys) + 9 L-Methionyl-tRNA (Met) + 27 L-Phenylalanyl-tRNA(Phe) + 7 L-Prolyl-tRNA(Pro) + 25 L-Seryl-tRNA(Ser) + 14 L-Threonyl-tRNA(Thr) + 6 L-Tryptophanyl-tRNA(Trp) + 20 L-Valyl-tRNA(Val) + 9 L-Aspartyl-tRNA(Asp) + 2 L-Glutamyl-tRNA(Glu) → 1046 H+ + 1046 Phosphate + 523 ADP + 523 GDP + 23 tRNA(Tyr) + 9 tRNA(Ala) + 8 tRNA(Arg) + 10 tRNA(Asn) + 2 tRNA(Cys) + 6 tRNA(Gln) + 8 tRNA(Gly) + 4 tRNA(His) + 17 tRNA(Ile) + 42 tRNA(Leu) + 13 tRNA(Lys) + 9 tRNA(Met) + 27 tRNA(Phe) + 7 tRNA(Pro) + 25 tRNA(Ser) + 14 tRNA(Thr) + 6 tRNA(Trp) + 20 tRNA(Val) + 9 tRNA(Asp) + 2 tRNA (Glu) + PAS_chr3_0821_peptide  (cytoplasm)

15906. r_PAS_chr3_0822_peptide_translation
   3506 H2O + 1753 ATP + 1753 GTP + 45 L-Tyrosyl-tRNA(Tyr) + 30 L-Alanyl-tRNA(Ala) + 43 L-Arginyl-tRNA(Arg) + 62 L-Asparaginyl-tRNA(Asn) + 6 L-Cysteinyl-tRNA(Cys) + 24 L-Glutaminyl-tRNA(Gln) + 40 Glycyl-tRNA(Gly) + 12 L-Histidyl-tRNA(His) + 73 L-Isoleucyl-tRNA(Ile) + 126 L-Leucyl-tRNA(Leu) + 76 L-Lysine-tRNA (Lys) + 19 L-Methionyl-tRNA (Met) + 40 L-Phenylalanyl-tRNA(Phe) + 28 L-Prolyl-tRNA(Pro) + 76 L-Seryl-tRNA(Ser) + 42 L-Threonyl-tRNA(Thr) + 12 L-Tryptophanyl-tRNA(Trp) + 31 L-Valyl-tRNA(Val) + 50 L-Aspartyl-tRNA(Asp) + 41 L-Glutamyl-tRNA(Glu) → 3506 H+ + 3506 Phosphate + 1753 ADP + 1753 GDP + 45 tRNA(Tyr) + 30 tRNA(Ala) + 43 tRNA(Arg) + 62 tRNA(Asn) + 6 tRNA(Cys) + 24 tRNA(Gln) + 40 tRNA(Gly) + 12 tRNA(His) + 73 tRNA(Ile) + 126 tRNA(Leu) + 76 tRNA(Lys) + 19 tRNA(Met) + 40 tRNA(Phe) + 28 tRNA(Pro) + 76 tRNA(Ser) + 42 tRNA(Thr) + 12 tRNA(Trp) + 31 tRNA(Val) + 50 tRNA(Asp) + 41 tRNA (Glu) + PAS_chr3_0822_peptide  (cytoplasm)

15907. r_PAS_chr3_0824_peptide_translation
   582 H2O + 291 ATP + 291 GTP + 8 L-Tyrosyl-tRNA(Tyr) + 13 L-Alanyl-tRNA(Ala) + 12 L-Arginyl-tRNA(Arg) + 5 L-Asparaginyl-tRNA(Asn) + 2 L-Cysteinyl-tRNA(Cys) + 5 L-Glutaminyl-tRNA(Gln) + 4 Glycyl-tRNA(Gly) + 3 L-Histidyl-tRNA(His) + 6 L-Isoleucyl-tRNA(Ile) + 12 L-Leucyl-tRNA(Leu) + 8 L-Lysine-tRNA (Lys) + 2 L-Methionyl-tRNA (Met) + 8 L-Phenylalanyl-tRNA(Phe) + 5 L-Prolyl-tRNA(Pro) + 9 L-Seryl-tRNA(Ser) + 6 L-Threonyl-tRNA(Thr) + 12 L-Valyl-tRNA(Val) + 7 L-Aspartyl-tRNA(Asp) + 18 L-Glutamyl-tRNA(Glu) → 582 H+ + 582 Phosphate + 291 ADP + 291 GDP + 8 tRNA(Tyr) + 13 tRNA(Ala) + 12 tRNA(Arg) + 5 tRNA(Asn) + 2 tRNA(Cys) + 5 tRNA(Gln) + 4 tRNA(Gly) + 3 tRNA(His) + 6 tRNA(Ile) + 12 tRNA(Leu) + 8 tRNA(Lys) + 2 tRNA(Met) + 8 tRNA(Phe) + 5 tRNA(Pro) + 9 tRNA(Ser) + 6 tRNA(Thr) + 12 tRNA(Val) + 7 tRNA(Asp) + 18 tRNA (Glu) + PAS_chr3_0824_peptide  (cytoplasm)

15908. r_PAS_chr3_0826_peptide_translation
   998 H2O + 499 ATP + 499 GTP + 8 L-Tyrosyl-tRNA(Tyr) + 24 L-Alanyl-tRNA(Ala) + 14 L-Arginyl-tRNA(Arg) + 11 L-Asparaginyl-tRNA(Asn) + 8 L-Glutaminyl-tRNA(Gln) + 13 Glycyl-tRNA(Gly) + 5 L-Histidyl-tRNA(His) + 15 L-Isoleucyl-tRNA(Ile) + 28 L-Leucyl-tRNA(Leu) + 23 L-Lysine-tRNA (Lys) + 3 L-Methionyl-tRNA (Met) + 4 L-Phenylalanyl-tRNA(Phe) + 12 L-Prolyl-tRNA(Pro) + 13 L-Seryl-tRNA(Ser) + 10 L-Threonyl-tRNA(Thr) + 5 L-Tryptophanyl-tRNA(Trp) + 13 L-Valyl-tRNA(Val) + 20 L-Aspartyl-tRNA(Asp) + 20 L-Glutamyl-tRNA(Glu) → 998 H+ + 998 Phosphate + 499 ADP + 499 GDP + 8 tRNA(Tyr) + 24 tRNA(Ala) + 14 tRNA(Arg) + 11 tRNA(Asn) + 8 tRNA(Gln) + 13 tRNA(Gly) + 5 tRNA(His) + 15 tRNA(Ile) + 28 tRNA(Leu) + 23 tRNA(Lys) + 3 tRNA(Met) + 4 tRNA(Phe) + 12 tRNA(Pro) + 13 tRNA(Ser) + 10 tRNA(Thr) + 5 tRNA(Trp) + 13 tRNA(Val) + 20 tRNA(Asp) + 20 tRNA (Glu) + PAS_chr3_0826_peptide  (cytoplasm)

15909. r_PAS_chr3_0831_peptide_translation
   1286 H2O + 643 ATP + 643 GTP + 5 L-Tyrosyl-tRNA(Tyr) + 30 L-Alanyl-tRNA(Ala) + 9 L-Arginyl-tRNA(Arg) + 14 L-Asparaginyl-tRNA(Asn) + 4 L-Cysteinyl-tRNA(Cys) + 16 L-Glutaminyl-tRNA(Gln) + 38 Glycyl-tRNA(Gly) + 6 L-Histidyl-tRNA(His) + 32 L-Isoleucyl-tRNA(Ile) + 21 L-Leucyl-tRNA(Leu) + 20 L-Lysine-tRNA (Lys) + 6 L-Methionyl-tRNA (Met) + 10 L-Phenylalanyl-tRNA(Phe) + 18 L-Prolyl-tRNA(Pro) + 21 L-Seryl-tRNA(Ser) + 19 L-Threonyl-tRNA(Thr) + 28 L-Valyl-tRNA(Val) + 9 L-Aspartyl-tRNA(Asp) + 15 L-Glutamyl-tRNA(Glu) → 1286 H+ + 1286 Phosphate + 643 ADP + 643 GDP + 5 tRNA(Tyr) + 30 tRNA(Ala) + 9 tRNA(Arg) + 14 tRNA(Asn) + 4 tRNA(Cys) + 16 tRNA(Gln) + 38 tRNA(Gly) + 6 tRNA(His) + 32 tRNA(Ile) + 21 tRNA(Leu) + 20 tRNA(Lys) + 6 tRNA(Met) + 10 tRNA(Phe) + 18 tRNA(Pro) + 21 tRNA(Ser) + 19 tRNA(Thr) + 28 tRNA(Val) + 9 tRNA(Asp) + 15 tRNA (Glu) + PAS_chr3_0831_peptide  (cytoplasm)

15910. r_PAS_chr3_0832_peptide_translation
   2834 H2O + 1417 ATP + 1417 GTP + 37 L-Tyrosyl-tRNA(Tyr) + 61 L-Alanyl-tRNA(Ala) + 34 L-Arginyl-tRNA(Arg) + 28 L-Asparaginyl-tRNA(Asn) + 9 L-Cysteinyl-tRNA(Cys) + 28 L-Glutaminyl-tRNA(Gln) + 58 Glycyl-tRNA(Gly) + 19 L-Histidyl-tRNA(His) + 39 L-Isoleucyl-tRNA(Ile) + 57 L-Leucyl-tRNA(Leu) + 41 L-Lysine-tRNA (Lys) + 13 L-Methionyl-tRNA (Met) + 30 L-Phenylalanyl-tRNA(Phe) + 36 L-Prolyl-tRNA(Pro) + 39 L-Seryl-tRNA(Ser) + 37 L-Threonyl-tRNA(Thr) + 9 L-Tryptophanyl-tRNA(Trp) + 52 L-Valyl-tRNA(Val) + 36 L-Aspartyl-tRNA(Asp) + 45 L-Glutamyl-tRNA(Glu) → 2834 H+ + 2834 Phosphate + 1417 ADP + 1417 GDP + 37 tRNA(Tyr) + 61 tRNA(Ala) + 34 tRNA(Arg) + 28 tRNA(Asn) + 9 tRNA(Cys) + 28 tRNA(Gln) + 58 tRNA(Gly) + 19 tRNA(His) + 39 tRNA(Ile) + 57 tRNA(Leu) + 41 tRNA(Lys) + 13 tRNA(Met) + 30 tRNA(Phe) + 36 tRNA(Pro) + 39 tRNA(Ser) + 37 tRNA(Thr) + 9 tRNA(Trp) + 52 tRNA(Val) + 36 tRNA(Asp) + 45 tRNA (Glu) + PAS_chr3_0832_peptide  (cytoplasm)

15911. r_PAS_chr3_0834_peptide_translation
   2834 H2O + 1417 ATP + 1417 GTP + 37 L-Tyrosyl-tRNA(Tyr) + 67 L-Alanyl-tRNA(Ala) + 32 L-Arginyl-tRNA(Arg) + 31 L-Asparaginyl-tRNA(Asn) + 9 L-Cysteinyl-tRNA(Cys) + 28 L-Glutaminyl-tRNA(Gln) + 59 Glycyl-tRNA(Gly) + 18 L-Histidyl-tRNA(His) + 37 L-Isoleucyl-tRNA(Ile) + 59 L-Leucyl-tRNA(Leu) + 40 L-Lysine-tRNA (Lys) + 12 L-Methionyl-tRNA (Met) + 31 L-Phenylalanyl-tRNA(Phe) + 35 L-Prolyl-tRNA(Pro) + 39 L-Seryl-tRNA(Ser) + 32 L-Threonyl-tRNA(Thr) + 9 L-Tryptophanyl-tRNA(Trp) + 51 L-Valyl-tRNA(Val) + 33 L-Aspartyl-tRNA(Asp) + 49 L-Glutamyl-tRNA(Glu) → 2834 H+ + 2834 Phosphate + 1417 ADP + 1417 GDP + 37 tRNA(Tyr) + 67 tRNA(Ala) + 32 tRNA(Arg) + 31 tRNA(Asn) + 9 tRNA(Cys) + 28 tRNA(Gln) + 59 tRNA(Gly) + 18 tRNA(His) + 37 tRNA(Ile) + 59 tRNA(Leu) + 40 tRNA(Lys) + 12 tRNA(Met) + 31 tRNA(Phe) + 35 tRNA(Pro) + 39 tRNA(Ser) + 32 tRNA(Thr) + 9 tRNA(Trp) + 51 tRNA(Val) + 33 tRNA(Asp) + 49 tRNA (Glu) + PAS_chr3_0834_peptide  (cytoplasm)

15912. r_PAS_chr3_0841_peptide_translation
   2438 H2O + 1219 ATP + 1219 GTP + 15 L-Tyrosyl-tRNA(Tyr) + 57 L-Alanyl-tRNA(Ala) + 13 L-Arginyl-tRNA(Arg) + 21 L-Asparaginyl-tRNA(Asn) + 2 L-Cysteinyl-tRNA(Cys) + 14 L-Glutaminyl-tRNA(Gln) + 54 Glycyl-tRNA(Gly) + 14 L-Histidyl-tRNA(His) + 40 L-Isoleucyl-tRNA(Ile) + 70 L-Leucyl-tRNA(Leu) + 55 L-Lysine-tRNA (Lys) + 4 L-Methionyl-tRNA (Met) + 21 L-Phenylalanyl-tRNA(Phe) + 16 L-Prolyl-tRNA(Pro) + 49 L-Seryl-tRNA(Ser) + 36 L-Threonyl-tRNA(Thr) + 3 L-Tryptophanyl-tRNA(Trp) + 39 L-Valyl-tRNA(Val) + 43 L-Aspartyl-tRNA(Asp) + 43 L-Glutamyl-tRNA(Glu) → 2438 H+ + 2438 Phosphate + 1219 ADP + 1219 GDP + 15 tRNA(Tyr) + 57 tRNA(Ala) + 13 tRNA(Arg) + 21 tRNA(Asn) + 2 tRNA(Cys) + 14 tRNA(Gln) + 54 tRNA(Gly) + 14 tRNA(His) + 40 tRNA(Ile) + 70 tRNA(Leu) + 55 tRNA(Lys) + 4 tRNA(Met) + 21 tRNA(Phe) + 16 tRNA(Pro) + 49 tRNA(Ser) + 36 tRNA(Thr) + 3 tRNA(Trp) + 39 tRNA(Val) + 43 tRNA(Asp) + 43 tRNA (Glu) + PAS_chr3_0841_peptide  (cytoplasm)

15913. r_PAS_chr3_0842_peptide_translation
   2218 H2O + 1109 ATP + 1109 GTP + 23 L-Tyrosyl-tRNA(Tyr) + 46 L-Alanyl-tRNA(Ala) + 13 L-Arginyl-tRNA(Arg) + 24 L-Asparaginyl-tRNA(Asn) + 9 L-Cysteinyl-tRNA(Cys) + 16 L-Glutaminyl-tRNA(Gln) + 32 Glycyl-tRNA(Gly) + 19 L-Histidyl-tRNA(His) + 45 L-Isoleucyl-tRNA(Ile) + 53 L-Leucyl-tRNA(Leu) + 39 L-Lysine-tRNA (Lys) + 8 L-Methionyl-tRNA (Met) + 23 L-Phenylalanyl-tRNA(Phe) + 23 L-Prolyl-tRNA(Pro) + 39 L-Seryl-tRNA(Ser) + 32 L-Threonyl-tRNA(Thr) + 6 L-Tryptophanyl-tRNA(Trp) + 35 L-Valyl-tRNA(Val) + 34 L-Aspartyl-tRNA(Asp) + 35 L-Glutamyl-tRNA(Glu) → 2218 H+ + 2218 Phosphate + 1109 ADP + 1109 GDP + 23 tRNA(Tyr) + 46 tRNA(Ala) + 13 tRNA(Arg) + 24 tRNA(Asn) + 9 tRNA(Cys) + 16 tRNA(Gln) + 32 tRNA(Gly) + 19 tRNA(His) + 45 tRNA(Ile) + 53 tRNA(Leu) + 39 tRNA(Lys) + 8 tRNA(Met) + 23 tRNA(Phe) + 23 tRNA(Pro) + 39 tRNA(Ser) + 32 tRNA(Thr) + 6 tRNA(Trp) + 35 tRNA(Val) + 34 tRNA(Asp) + 35 tRNA (Glu) + PAS_chr3_0842_peptide  (cytoplasm)

15914. r_PAS_chr3_0843_peptide_translation
   2246 H2O + 1123 ATP + 1123 GTP + 17 L-Tyrosyl-tRNA(Tyr) + 56 L-Alanyl-tRNA(Ala) + 24 L-Arginyl-tRNA(Arg) + 29 L-Asparaginyl-tRNA(Asn) + 5 L-Cysteinyl-tRNA(Cys) + 17 L-Glutaminyl-tRNA(Gln) + 49 Glycyl-tRNA(Gly) + 12 L-Histidyl-tRNA(His) + 40 L-Isoleucyl-tRNA(Ile) + 36 L-Leucyl-tRNA(Leu) + 30 L-Lysine-tRNA (Lys) + 12 L-Methionyl-tRNA (Met) + 20 L-Phenylalanyl-tRNA(Phe) + 21 L-Prolyl-tRNA(Pro) + 29 L-Seryl-tRNA(Ser) + 42 L-Threonyl-tRNA(Thr) + L-Tryptophanyl-tRNA(Trp) + 54 L-Valyl-tRNA(Val) + 33 L-Aspartyl-tRNA(Asp) + 34 L-Glutamyl-tRNA(Glu) → 2246 H+ + 2246 Phosphate + 1123 ADP + 1123 GDP + 17 tRNA(Tyr) + 56 tRNA(Ala) + 24 tRNA(Arg) + 29 tRNA(Asn) + 5 tRNA(Cys) + 17 tRNA(Gln) + 49 tRNA(Gly) + 12 tRNA(His) + 40 tRNA(Ile) + 36 tRNA(Leu) + 30 tRNA(Lys) + 12 tRNA(Met) + 20 tRNA(Phe) + 21 tRNA(Pro) + 29 tRNA(Ser) + 42 tRNA(Thr) + tRNA(Trp) + 54 tRNA(Val) + 33 tRNA(Asp) + 34 tRNA (Glu) + PAS_chr3_0843_peptide  (cytoplasm)

15915. r_PAS_chr3_0845_peptide_translation
   1606 H2O + 803 ATP + 803 GTP + 12 L-Tyrosyl-tRNA(Tyr) + 20 L-Alanyl-tRNA(Ala) + 27 L-Arginyl-tRNA(Arg) + 17 L-Asparaginyl-tRNA(Asn) + 6 L-Cysteinyl-tRNA(Cys) + 12 L-Glutaminyl-tRNA(Gln) + 23 Glycyl-tRNA(Gly) + 8 L-Histidyl-tRNA(His) + 21 L-Isoleucyl-tRNA(Ile) + 32 L-Leucyl-tRNA(Leu) + 30 L-Lysine-tRNA (Lys) + 9 L-Methionyl-tRNA (Met) + 25 L-Phenylalanyl-tRNA(Phe) + 31 L-Prolyl-tRNA(Pro) + 28 L-Seryl-tRNA(Ser) + 10 L-Threonyl-tRNA(Thr) + 10 L-Tryptophanyl-tRNA(Trp) + 29 L-Valyl-tRNA(Val) + 26 L-Aspartyl-tRNA(Asp) + 25 L-Glutamyl-tRNA(Glu) → 1606 H+ + 1606 Phosphate + 803 ADP + 803 GDP + 12 tRNA(Tyr) + 20 tRNA(Ala) + 27 tRNA(Arg) + 17 tRNA(Asn) + 6 tRNA(Cys) + 12 tRNA(Gln) + 23 tRNA(Gly) + 8 tRNA(His) + 21 tRNA(Ile) + 32 tRNA(Leu) + 30 tRNA(Lys) + 9 tRNA(Met) + 25 tRNA(Phe) + 31 tRNA(Pro) + 28 tRNA(Ser) + 10 tRNA(Thr) + 10 tRNA(Trp) + 29 tRNA(Val) + 26 tRNA(Asp) + 25 tRNA (Glu) + PAS_chr3_0845_peptide  (cytoplasm)

15916. r_PAS_chr3_0859_peptide_translation
   854 H2O + 427 ATP + 427 GTP + 13 L-Tyrosyl-tRNA(Tyr) + 18 L-Alanyl-tRNA(Ala) + 8 L-Arginyl-tRNA(Arg) + 10 L-Asparaginyl-tRNA(Asn) + 2 L-Cysteinyl-tRNA(Cys) + 6 L-Glutaminyl-tRNA(Gln) + 13 Glycyl-tRNA(Gly) + L-Histidyl-tRNA(His) + 11 L-Isoleucyl-tRNA(Ile) + 30 L-Leucyl-tRNA(Leu) + 16 L-Lysine-tRNA (Lys) + 6 L-Methionyl-tRNA (Met) + 18 L-Phenylalanyl-tRNA(Phe) + 7 L-Prolyl-tRNA(Pro) + 13 L-Seryl-tRNA(Ser) + 11 L-Threonyl-tRNA(Thr) + 2 L-Tryptophanyl-tRNA(Trp) + 10 L-Valyl-tRNA(Val) + 9 L-Aspartyl-tRNA(Asp) + 9 L-Glutamyl-tRNA(Glu) → 854 H+ + 854 Phosphate + 427 ADP + 427 GDP + 13 tRNA(Tyr) + 18 tRNA(Ala) + 8 tRNA(Arg) + 10 tRNA(Asn) + 2 tRNA(Cys) + 6 tRNA(Gln) + 13 tRNA(Gly) + tRNA(His) + 11 tRNA(Ile) + 30 tRNA(Leu) + 16 tRNA(Lys) + 6 tRNA(Met) + 18 tRNA(Phe) + 7 tRNA(Pro) + 13 tRNA(Ser) + 11 tRNA(Thr) + 2 tRNA(Trp) + 10 tRNA(Val) + 9 tRNA(Asp) + 9 tRNA (Glu) + PAS_chr3_0859_peptide  (cytoplasm)

15917. r_PAS_chr3_0867_peptide_translation
   1202 H2O + 601 ATP + 601 GTP + 18 L-Tyrosyl-tRNA(Tyr) + 18 L-Alanyl-tRNA(Ala) + 3 L-Arginyl-tRNA(Arg) + 16 L-Asparaginyl-tRNA(Asn) + 2 L-Cysteinyl-tRNA(Cys) + 10 L-Glutaminyl-tRNA(Gln) + 25 Glycyl-tRNA(Gly) + 9 L-Histidyl-tRNA(His) + 12 L-Isoleucyl-tRNA(Ile) + 26 L-Leucyl-tRNA(Leu) + 24 L-Lysine-tRNA (Lys) + 5 L-Methionyl-tRNA (Met) + 21 L-Phenylalanyl-tRNA(Phe) + 15 L-Prolyl-tRNA(Pro) + 31 L-Seryl-tRNA(Ser) + 16 L-Threonyl-tRNA(Thr) + 4 L-Tryptophanyl-tRNA(Trp) + 15 L-Valyl-tRNA(Val) + 19 L-Aspartyl-tRNA(Asp) + 11 L-Glutamyl-tRNA(Glu) → 1202 H+ + 1202 Phosphate + 601 ADP + 601 GDP + 18 tRNA(Tyr) + 18 tRNA(Ala) + 3 tRNA(Arg) + 16 tRNA(Asn) + 2 tRNA(Cys) + 10 tRNA(Gln) + 25 tRNA(Gly) + 9 tRNA(His) + 12 tRNA(Ile) + 26 tRNA(Leu) + 24 tRNA(Lys) + 5 tRNA(Met) + 21 tRNA(Phe) + 15 tRNA(Pro) + 31 tRNA(Ser) + 16 tRNA(Thr) + 4 tRNA(Trp) + 15 tRNA(Val) + 19 tRNA(Asp) + 11 tRNA (Glu) + PAS_chr3_0867_peptide  (cytoplasm)

15918. r_PAS_chr3_0868_peptide_translation
   1418 H2O + 709 ATP + 709 GTP + 14 L-Tyrosyl-tRNA(Tyr) + 23 L-Alanyl-tRNA(Ala) + 11 L-Arginyl-tRNA(Arg) + 20 L-Asparaginyl-tRNA(Asn) + 2 L-Cysteinyl-tRNA(Cys) + 11 L-Glutaminyl-tRNA(Gln) + 36 Glycyl-tRNA(Gly) + 6 L-Histidyl-tRNA(His) + 23 L-Isoleucyl-tRNA(Ile) + 41 L-Leucyl-tRNA(Leu) + 24 L-Lysine-tRNA (Lys) + 8 L-Methionyl-tRNA (Met) + 11 L-Phenylalanyl-tRNA(Phe) + 11 L-Prolyl-tRNA(Pro) + 28 L-Seryl-tRNA(Ser) + 22 L-Threonyl-tRNA(Thr) + 2 L-Tryptophanyl-tRNA(Trp) + 23 L-Valyl-tRNA(Val) + 17 L-Aspartyl-tRNA(Asp) + 21 L-Glutamyl-tRNA(Glu) → 1418 H+ + 1418 Phosphate + 709 ADP + 709 GDP + 14 tRNA(Tyr) + 23 tRNA(Ala) + 11 tRNA(Arg) + 20 tRNA(Asn) + 2 tRNA(Cys) + 11 tRNA(Gln) + 36 tRNA(Gly) + 6 tRNA(His) + 23 tRNA(Ile) + 41 tRNA(Leu) + 24 tRNA(Lys) + 8 tRNA(Met) + 11 tRNA(Phe) + 11 tRNA(Pro) + 28 tRNA(Ser) + 22 tRNA(Thr) + 2 tRNA(Trp) + 23 tRNA(Val) + 17 tRNA(Asp) + 21 tRNA (Glu) + PAS_chr3_0868_peptide  (cytoplasm)

15919. r_PAS_chr3_0870_peptide_translation
   1462 H2O + 731 ATP + 731 GTP + 11 L-Tyrosyl-tRNA(Tyr) + 22 L-Alanyl-tRNA(Ala) + 11 L-Arginyl-tRNA(Arg) + 18 L-Asparaginyl-tRNA(Asn) + 5 L-Cysteinyl-tRNA(Cys) + 5 L-Glutaminyl-tRNA(Gln) + 28 Glycyl-tRNA(Gly) + 6 L-Histidyl-tRNA(His) + 30 L-Isoleucyl-tRNA(Ile) + 31 L-Leucyl-tRNA(Leu) + 29 L-Lysine-tRNA (Lys) + 7 L-Methionyl-tRNA (Met) + 11 L-Phenylalanyl-tRNA(Phe) + 23 L-Prolyl-tRNA(Pro) + 20 L-Seryl-tRNA(Ser) + 19 L-Threonyl-tRNA(Thr) + 4 L-Tryptophanyl-tRNA(Trp) + 41 L-Valyl-tRNA(Val) + 19 L-Aspartyl-tRNA(Asp) + 25 L-Glutamyl-tRNA(Glu) → 1462 H+ + 1462 Phosphate + 731 ADP + 731 GDP + 11 tRNA(Tyr) + 22 tRNA(Ala) + 11 tRNA(Arg) + 18 tRNA(Asn) + 5 tRNA(Cys) + 5 tRNA(Gln) + 28 tRNA(Gly) + 6 tRNA(His) + 30 tRNA(Ile) + 31 tRNA(Leu) + 29 tRNA(Lys) + 7 tRNA(Met) + 11 tRNA(Phe) + 23 tRNA(Pro) + 20 tRNA(Ser) + 19 tRNA(Thr) + 4 tRNA(Trp) + 41 tRNA(Val) + 19 tRNA(Asp) + 25 tRNA (Glu) + PAS_chr3_0870_peptide  (cytoplasm)

15920. r_PAS_chr3_0876_peptide_translation
   1542 H2O + 771 ATP + 771 GTP + 15 L-Tyrosyl-tRNA(Tyr) + 30 L-Alanyl-tRNA(Ala) + 13 L-Arginyl-tRNA(Arg) + 7 L-Asparaginyl-tRNA(Asn) + 5 L-Cysteinyl-tRNA(Cys) + 14 L-Glutaminyl-tRNA(Gln) + 30 Glycyl-tRNA(Gly) + 14 L-Histidyl-tRNA(His) + 26 L-Isoleucyl-tRNA(Ile) + 34 L-Leucyl-tRNA(Leu) + 29 L-Lysine-tRNA (Lys) + 6 L-Methionyl-tRNA (Met) + 13 L-Phenylalanyl-tRNA(Phe) + 15 L-Prolyl-tRNA(Pro) + 25 L-Seryl-tRNA(Ser) + 27 L-Threonyl-tRNA(Thr) + 4 L-Tryptophanyl-tRNA(Trp) + 29 L-Valyl-tRNA(Val) + 27 L-Aspartyl-tRNA(Asp) + 22 L-Glutamyl-tRNA(Glu) → 1542 H+ + 1542 Phosphate + 771 ADP + 771 GDP + 15 tRNA(Tyr) + 30 tRNA(Ala) + 13 tRNA(Arg) + 7 tRNA(Asn) + 5 tRNA(Cys) + 14 tRNA(Gln) + 30 tRNA(Gly) + 14 tRNA(His) + 26 tRNA(Ile) + 34 tRNA(Leu) + 29 tRNA(Lys) + 6 tRNA(Met) + 13 tRNA(Phe) + 15 tRNA(Pro) + 25 tRNA(Ser) + 27 tRNA(Thr) + 4 tRNA(Trp) + 29 tRNA(Val) + 27 tRNA(Asp) + 22 tRNA (Glu) + PAS_chr3_0876_peptide  (cytoplasm)

15921. r_PAS_chr3_0881_peptide_translation
   1654 H2O + 827 ATP + 827 GTP + 10 L-Tyrosyl-tRNA(Tyr) + 24 L-Alanyl-tRNA(Ala) + 32 L-Arginyl-tRNA(Arg) + 12 L-Asparaginyl-tRNA(Asn) + 21 L-Glutaminyl-tRNA(Gln) + 21 Glycyl-tRNA(Gly) + 5 L-Histidyl-tRNA(His) + 37 L-Isoleucyl-tRNA(Ile) + 46 L-Leucyl-tRNA(Leu) + 23 L-Lysine-tRNA (Lys) + 8 L-Methionyl-tRNA (Met) + 12 L-Phenylalanyl-tRNA(Phe) + 20 L-Prolyl-tRNA(Pro) + 31 L-Seryl-tRNA(Ser) + 20 L-Threonyl-tRNA(Thr) + 29 L-Valyl-tRNA(Val) + 30 L-Aspartyl-tRNA(Asp) + 32 L-Glutamyl-tRNA(Glu) → 1654 H+ + 1654 Phosphate + 827 ADP + 827 GDP + 10 tRNA(Tyr) + 24 tRNA(Ala) + 32 tRNA(Arg) + 12 tRNA(Asn) + 21 tRNA(Gln) + 21 tRNA(Gly) + 5 tRNA(His) + 37 tRNA(Ile) + 46 tRNA(Leu) + 23 tRNA(Lys) + 8 tRNA(Met) + 12 tRNA(Phe) + 20 tRNA(Pro) + 31 tRNA(Ser) + 20 tRNA(Thr) + 29 tRNA(Val) + 30 tRNA(Asp) + 32 tRNA (Glu) + PAS_chr3_0881_peptide  (cytoplasm)

15922. r_PAS_chr3_0882_peptide_translation
   1902 H2O + 951 ATP + 951 GTP + 23 L-Tyrosyl-tRNA(Tyr) + 15 L-Alanyl-tRNA(Ala) + 12 L-Arginyl-tRNA(Arg) + 23 L-Asparaginyl-tRNA(Asn) + 9 L-Cysteinyl-tRNA(Cys) + 10 L-Glutaminyl-tRNA(Gln) + 21 Glycyl-tRNA(Gly) + 16 L-Histidyl-tRNA(His) + 36 L-Isoleucyl-tRNA(Ile) + 83 L-Leucyl-tRNA(Leu) + 18 L-Lysine-tRNA (Lys) + 11 L-Methionyl-tRNA (Met) + 35 L-Phenylalanyl-tRNA(Phe) + 28 L-Prolyl-tRNA(Pro) + 39 L-Seryl-tRNA(Ser) + 25 L-Threonyl-tRNA(Thr) + 11 L-Tryptophanyl-tRNA(Trp) + 27 L-Valyl-tRNA(Val) + 15 L-Aspartyl-tRNA(Asp) + 18 L-Glutamyl-tRNA(Glu) → 1902 H+ + 1902 Phosphate + 951 ADP + 951 GDP + 23 tRNA(Tyr) + 15 tRNA(Ala) + 12 tRNA(Arg) + 23 tRNA(Asn) + 9 tRNA(Cys) + 10 tRNA(Gln) + 21 tRNA(Gly) + 16 tRNA(His) + 36 tRNA(Ile) + 83 tRNA(Leu) + 18 tRNA(Lys) + 11 tRNA(Met) + 35 tRNA(Phe) + 28 tRNA(Pro) + 39 tRNA(Ser) + 25 tRNA(Thr) + 11 tRNA(Trp) + 27 tRNA(Val) + 15 tRNA(Asp) + 18 tRNA (Glu) + PAS_chr3_0882_peptide  (cytoplasm)

15923. r_PAS_chr3_0887_peptide_translation
   842 H2O + 421 ATP + 421 GTP + 8 L-Tyrosyl-tRNA(Tyr) + 17 L-Alanyl-tRNA(Ala) + 10 L-Arginyl-tRNA(Arg) + 8 L-Asparaginyl-tRNA(Asn) + 2 L-Cysteinyl-tRNA(Cys) + 9 L-Glutaminyl-tRNA(Gln) + 9 Glycyl-tRNA(Gly) + 4 L-Histidyl-tRNA(His) + 22 L-Isoleucyl-tRNA(Ile) + 17 L-Leucyl-tRNA(Leu) + 19 L-Lysine-tRNA (Lys) + 3 L-Methionyl-tRNA (Met) + 7 L-Phenylalanyl-tRNA(Phe) + 8 L-Prolyl-tRNA(Pro) + 10 L-Seryl-tRNA(Ser) + 10 L-Threonyl-tRNA(Thr) + 3 L-Tryptophanyl-tRNA(Trp) + 11 L-Valyl-tRNA(Val) + 13 L-Aspartyl-tRNA(Asp) + 20 L-Glutamyl-tRNA(Glu) → 842 H+ + 842 Phosphate + 421 ADP + 421 GDP + 8 tRNA(Tyr) + 17 tRNA(Ala) + 10 tRNA(Arg) + 8 tRNA(Asn) + 2 tRNA(Cys) + 9 tRNA(Gln) + 9 tRNA(Gly) + 4 tRNA(His) + 22 tRNA(Ile) + 17 tRNA(Leu) + 19 tRNA(Lys) + 3 tRNA(Met) + 7 tRNA(Phe) + 8 tRNA(Pro) + 10 tRNA(Ser) + 10 tRNA(Thr) + 3 tRNA(Trp) + 11 tRNA(Val) + 13 tRNA(Asp) + 20 tRNA (Glu) + PAS_chr3_0887_peptide  (cytoplasm)

15924. r_PAS_chr3_0890_peptide_translation
   1786 H2O + 893 ATP + 893 GTP + 12 L-Tyrosyl-tRNA(Tyr) + 41 L-Alanyl-tRNA(Ala) + 14 L-Arginyl-tRNA(Arg) + 16 L-Asparaginyl-tRNA(Asn) + 10 L-Cysteinyl-tRNA(Cys) + 15 L-Glutaminyl-tRNA(Gln) + 35 Glycyl-tRNA(Gly) + 13 L-Histidyl-tRNA(His) + 32 L-Isoleucyl-tRNA(Ile) + 39 L-Leucyl-tRNA(Leu) + 28 L-Lysine-tRNA (Lys) + 12 L-Methionyl-tRNA (Met) + 19 L-Phenylalanyl-tRNA(Phe) + 14 L-Prolyl-tRNA(Pro) + 26 L-Seryl-tRNA(Ser) + 21 L-Threonyl-tRNA(Thr) + 4 L-Tryptophanyl-tRNA(Trp) + 39 L-Valyl-tRNA(Val) + 29 L-Aspartyl-tRNA(Asp) + 27 L-Glutamyl-tRNA(Glu) → 1786 H+ + 1786 Phosphate + 893 ADP + 893 GDP + 12 tRNA(Tyr) + 41 tRNA(Ala) + 14 tRNA(Arg) + 16 tRNA(Asn) + 10 tRNA(Cys) + 15 tRNA(Gln) + 35 tRNA(Gly) + 13 tRNA(His) + 32 tRNA(Ile) + 39 tRNA(Leu) + 28 tRNA(Lys) + 12 tRNA(Met) + 19 tRNA(Phe) + 14 tRNA(Pro) + 26 tRNA(Ser) + 21 tRNA(Thr) + 4 tRNA(Trp) + 39 tRNA(Val) + 29 tRNA(Asp) + 27 tRNA (Glu) + PAS_chr3_0890_peptide  (cytoplasm)

15925. r_PAS_chr3_0891_peptide_translation
   2842 H2O + 1421 ATP + 1421 GTP + 31 L-Tyrosyl-tRNA(Tyr) + 22 L-Alanyl-tRNA(Ala) + 30 L-Arginyl-tRNA(Arg) + 46 L-Asparaginyl-tRNA(Asn) + 9 L-Cysteinyl-tRNA(Cys) + 18 L-Glutaminyl-tRNA(Gln) + 33 Glycyl-tRNA(Gly) + 17 L-Histidyl-tRNA(His) + 44 L-Isoleucyl-tRNA(Ile) + 94 L-Leucyl-tRNA(Leu) + 28 L-Lysine-tRNA (Lys) + 12 L-Methionyl-tRNA (Met) + 42 L-Phenylalanyl-tRNA(Phe) + 39 L-Prolyl-tRNA(Pro) + 61 L-Seryl-tRNA(Ser) + 45 L-Threonyl-tRNA(Thr) + 11 L-Tryptophanyl-tRNA(Trp) + 38 L-Valyl-tRNA(Val) + 56 L-Aspartyl-tRNA(Asp) + 34 L-Glutamyl-tRNA(Glu) → 2842 H+ + 2842 Phosphate + 1421 ADP + 1421 GDP + 31 tRNA(Tyr) + 22 tRNA(Ala) + 30 tRNA(Arg) + 46 tRNA(Asn) + 9 tRNA(Cys) + 18 tRNA(Gln) + 33 tRNA(Gly) + 17 tRNA(His) + 44 tRNA(Ile) + 94 tRNA(Leu) + 28 tRNA(Lys) + 12 tRNA(Met) + 42 tRNA(Phe) + 39 tRNA(Pro) + 61 tRNA(Ser) + 45 tRNA(Thr) + 11 tRNA(Trp) + 38 tRNA(Val) + 56 tRNA(Asp) + 34 tRNA (Glu) + PAS_chr3_0891_peptide  (cytoplasm)

15926. r_PAS_chr3_0899_peptide_translation
   1422 H2O + 711 ATP + 711 GTP + 10 L-Tyrosyl-tRNA(Tyr) + 25 L-Alanyl-tRNA(Ala) + 15 L-Arginyl-tRNA(Arg) + 12 L-Asparaginyl-tRNA(Asn) + 5 L-Cysteinyl-tRNA(Cys) + 10 L-Glutaminyl-tRNA(Gln) + 30 Glycyl-tRNA(Gly) + 8 L-Histidyl-tRNA(His) + 33 L-Isoleucyl-tRNA(Ile) + 42 L-Leucyl-tRNA(Leu) + 15 L-Lysine-tRNA (Lys) + 5 L-Methionyl-tRNA (Met) + 9 L-Phenylalanyl-tRNA(Phe) + 26 L-Prolyl-tRNA(Pro) + 24 L-Seryl-tRNA(Ser) + 23 L-Threonyl-tRNA(Thr) + 2 L-Tryptophanyl-tRNA(Trp) + 21 L-Valyl-tRNA(Val) + 19 L-Aspartyl-tRNA(Asp) + 21 L-Glutamyl-tRNA(Glu) → 1422 H+ + 1422 Phosphate + 711 ADP + 711 GDP + 10 tRNA(Tyr) + 25 tRNA(Ala) + 15 tRNA(Arg) + 12 tRNA(Asn) + 5 tRNA(Cys) + 10 tRNA(Gln) + 30 tRNA(Gly) + 8 tRNA(His) + 33 tRNA(Ile) + 42 tRNA(Leu) + 15 tRNA(Lys) + 5 tRNA(Met) + 9 tRNA(Phe) + 26 tRNA(Pro) + 24 tRNA(Ser) + 23 tRNA(Thr) + 2 tRNA(Trp) + 21 tRNA(Val) + 19 tRNA(Asp) + 21 tRNA (Glu) + PAS_chr3_0899_peptide  (cytoplasm)

15927. r_PAS_chr3_0906_peptide_translation
   978 H2O + 489 ATP + 489 GTP + 6 L-Tyrosyl-tRNA(Tyr) + 18 L-Alanyl-tRNA(Ala) + 14 L-Arginyl-tRNA(Arg) + 7 L-Asparaginyl-tRNA(Asn) + L-Cysteinyl-tRNA(Cys) + 6 L-Glutaminyl-tRNA(Gln) + 15 Glycyl-tRNA(Gly) + 4 L-Histidyl-tRNA(His) + 22 L-Isoleucyl-tRNA(Ile) + 16 L-Leucyl-tRNA(Leu) + 17 L-Lysine-tRNA (Lys) + 4 L-Methionyl-tRNA (Met) + 15 L-Phenylalanyl-tRNA(Phe) + 14 L-Prolyl-tRNA(Pro) + 18 L-Seryl-tRNA(Ser) + 17 L-Threonyl-tRNA(Thr) + 3 L-Tryptophanyl-tRNA(Trp) + 16 L-Valyl-tRNA(Val) + 14 L-Aspartyl-tRNA(Asp) + 17 L-Glutamyl-tRNA(Glu) → 978 H+ + 978 Phosphate + 489 ADP + 489 GDP + 6 tRNA(Tyr) + 18 tRNA(Ala) + 14 tRNA(Arg) + 7 tRNA(Asn) + tRNA(Cys) + 6 tRNA(Gln) + 15 tRNA(Gly) + 4 tRNA(His) + 22 tRNA(Ile) + 16 tRNA(Leu) + 17 tRNA(Lys) + 4 tRNA(Met) + 15 tRNA(Phe) + 14 tRNA(Pro) + 18 tRNA(Ser) + 17 tRNA(Thr) + 3 tRNA(Trp) + 16 tRNA(Val) + 14 tRNA(Asp) + 17 tRNA (Glu) + PAS_chr3_0906_peptide  (cytoplasm)

15928. r_PAS_chr3_0907_peptide_translation
   350 H2O + 175 ATP + 175 GTP + L-Tyrosyl-tRNA(Tyr) + 8 L-Alanyl-tRNA(Ala) + 5 L-Arginyl-tRNA(Arg) + 3 L-Asparaginyl-tRNA(Asn) + 7 L-Glutaminyl-tRNA(Gln) + 7 Glycyl-tRNA(Gly) + 3 L-Histidyl-tRNA(His) + 5 L-Isoleucyl-tRNA(Ile) + 7 L-Leucyl-tRNA(Leu) + 4 L-Lysine-tRNA (Lys) + 2 L-Methionyl-tRNA (Met) + 11 L-Phenylalanyl-tRNA(Phe) + 5 L-Prolyl-tRNA(Pro) + 3 L-Seryl-tRNA(Ser) + 3 L-Threonyl-tRNA(Thr) + 2 L-Tryptophanyl-tRNA(Trp) + 5 L-Valyl-tRNA(Val) + 3 L-Aspartyl-tRNA(Asp) + 3 L-Glutamyl-tRNA(Glu) → 350 H+ + 350 Phosphate + 175 ADP + 175 GDP + tRNA(Tyr) + 8 tRNA(Ala) + 5 tRNA(Arg) + 3 tRNA(Asn) + 7 tRNA(Gln) + 7 tRNA(Gly) + 3 tRNA(His) + 5 tRNA(Ile) + 7 tRNA(Leu) + 4 tRNA(Lys) + 2 tRNA(Met) + 11 tRNA(Phe) + 5 tRNA(Pro) + 3 tRNA(Ser) + 3 tRNA(Thr) + 2 tRNA(Trp) + 5 tRNA(Val) + 3 tRNA(Asp) + 3 tRNA (Glu) + PAS_chr3_0907_peptide  (cytoplasm)

15929. r_PAS_chr3_0911_peptide_translation
   302 H2O + 151 ATP + 151 GTP + 4 L-Tyrosyl-tRNA(Tyr) + 4 L-Alanyl-tRNA(Ala) + L-Arginyl-tRNA(Arg) + 6 L-Asparaginyl-tRNA(Asn) + 2 L-Cysteinyl-tRNA(Cys) + 2 L-Glutaminyl-tRNA(Gln) + 7 Glycyl-tRNA(Gly) + 3 L-Histidyl-tRNA(His) + 2 L-Isoleucyl-tRNA(Ile) + 6 L-Leucyl-tRNA(Leu) + 8 L-Lysine-tRNA (Lys) + 2 L-Methionyl-tRNA (Met) + 2 L-Phenylalanyl-tRNA(Phe) + 5 L-Prolyl-tRNA(Pro) + 5 L-Seryl-tRNA(Ser) + 5 L-Threonyl-tRNA(Thr) + 3 L-Tryptophanyl-tRNA(Trp) + 4 L-Valyl-tRNA(Val) + 4 L-Glutamyl-tRNA(Glu) → 302 H+ + 302 Phosphate + 151 ADP + 151 GDP + 4 tRNA(Tyr) + 4 tRNA(Ala) + tRNA(Arg) + 6 tRNA(Asn) + 2 tRNA(Cys) + 2 tRNA(Gln) + 7 tRNA(Gly) + 3 tRNA(His) + 2 tRNA(Ile) + 6 tRNA(Leu) + 8 tRNA(Lys) + 2 tRNA(Met) + 2 tRNA(Phe) + 5 tRNA(Pro) + 5 tRNA(Ser) + 5 tRNA(Thr) + 3 tRNA(Trp) + 4 tRNA(Val) + 4 tRNA (Glu) + PAS_chr3_0911_peptide  (cytoplasm)

15930. r_PAS_chr3_0915_peptide_translation
   1206 H2O + 603 ATP + 603 GTP + 11 L-Tyrosyl-tRNA(Tyr) + 21 L-Alanyl-tRNA(Ala) + 8 L-Arginyl-tRNA(Arg) + 16 L-Asparaginyl-tRNA(Asn) + 6 L-Cysteinyl-tRNA(Cys) + 7 L-Glutaminyl-tRNA(Gln) + 28 Glycyl-tRNA(Gly) + 4 L-Histidyl-tRNA(His) + 26 L-Isoleucyl-tRNA(Ile) + 27 L-Leucyl-tRNA(Leu) + 25 L-Lysine-tRNA (Lys) + 6 L-Methionyl-tRNA (Met) + 9 L-Phenylalanyl-tRNA(Phe) + 7 L-Prolyl-tRNA(Pro) + 23 L-Seryl-tRNA(Ser) + 15 L-Threonyl-tRNA(Thr) + 6 L-Tryptophanyl-tRNA(Trp) + 19 L-Valyl-tRNA(Val) + 17 L-Aspartyl-tRNA(Asp) + 20 L-Glutamyl-tRNA(Glu) → 1206 H+ + 1206 Phosphate + 603 ADP + 603 GDP + 11 tRNA(Tyr) + 21 tRNA(Ala) + 8 tRNA(Arg) + 16 tRNA(Asn) + 6 tRNA(Cys) + 7 tRNA(Gln) + 28 tRNA(Gly) + 4 tRNA(His) + 26 tRNA(Ile) + 27 tRNA(Leu) + 25 tRNA(Lys) + 6 tRNA(Met) + 9 tRNA(Phe) + 7 tRNA(Pro) + 23 tRNA(Ser) + 15 tRNA(Thr) + 6 tRNA(Trp) + 19 tRNA(Val) + 17 tRNA(Asp) + 20 tRNA (Glu) + PAS_chr3_0915_peptide  (cytoplasm)

15931. r_PAS_chr3_0916_peptide_translation
   1322 H2O + 661 ATP + 661 GTP + 15 L-Tyrosyl-tRNA(Tyr) + 31 L-Alanyl-tRNA(Ala) + 5 L-Arginyl-tRNA(Arg) + 19 L-Asparaginyl-tRNA(Asn) + 4 L-Cysteinyl-tRNA(Cys) + 7 L-Glutaminyl-tRNA(Gln) + 16 Glycyl-tRNA(Gly) + 30 L-Isoleucyl-tRNA(Ile) + 34 L-Leucyl-tRNA(Leu) + 22 L-Lysine-tRNA (Lys) + 11 L-Methionyl-tRNA (Met) + 26 L-Phenylalanyl-tRNA(Phe) + 8 L-Prolyl-tRNA(Pro) + 35 L-Seryl-tRNA(Ser) + 21 L-Threonyl-tRNA(Thr) + 5 L-Tryptophanyl-tRNA(Trp) + 24 L-Valyl-tRNA(Val) + 10 L-Aspartyl-tRNA(Asp) + 7 L-Glutamyl-tRNA(Glu) → 1322 H+ + 1322 Phosphate + 661 ADP + 661 GDP + 15 tRNA(Tyr) + 31 tRNA(Ala) + 5 tRNA(Arg) + 19 tRNA(Asn) + 4 tRNA(Cys) + 7 tRNA(Gln) + 16 tRNA(Gly) + 30 tRNA(Ile) + 34 tRNA(Leu) + 22 tRNA(Lys) + 11 tRNA(Met) + 26 tRNA(Phe) + 8 tRNA(Pro) + 35 tRNA(Ser) + 21 tRNA(Thr) + 5 tRNA(Trp) + 24 tRNA(Val) + 10 tRNA(Asp) + 7 tRNA (Glu) + PAS_chr3_0916_peptide  (cytoplasm)

15932. r_PAS_chr3_0918_peptide_translation
   2410 H2O + 1205 ATP + 1205 GTP + 18 L-Tyrosyl-tRNA(Tyr) + 43 L-Alanyl-tRNA(Ala) + 31 L-Arginyl-tRNA(Arg) + 22 L-Asparaginyl-tRNA(Asn) + 4 L-Cysteinyl-tRNA(Cys) + 26 L-Glutaminyl-tRNA(Gln) + 36 Glycyl-tRNA(Gly) + 12 L-Histidyl-tRNA(His) + 31 L-Isoleucyl-tRNA(Ile) + 73 L-Leucyl-tRNA(Leu) + 46 L-Lysine-tRNA (Lys) + 15 L-Methionyl-tRNA (Met) + 22 L-Phenylalanyl-tRNA(Phe) + 22 L-Prolyl-tRNA(Pro) + 45 L-Seryl-tRNA(Ser) + 30 L-Threonyl-tRNA(Thr) + 4 L-Tryptophanyl-tRNA(Trp) + 39 L-Valyl-tRNA(Val) + 41 L-Aspartyl-tRNA(Asp) + 42 L-Glutamyl-tRNA(Glu) → 2410 H+ + 2410 Phosphate + 1205 ADP + 1205 GDP + 18 tRNA(Tyr) + 43 tRNA(Ala) + 31 tRNA(Arg) + 22 tRNA(Asn) + 4 tRNA(Cys) + 26 tRNA(Gln) + 36 tRNA(Gly) + 12 tRNA(His) + 31 tRNA(Ile) + 73 tRNA(Leu) + 46 tRNA(Lys) + 15 tRNA(Met) + 22 tRNA(Phe) + 22 tRNA(Pro) + 45 tRNA(Ser) + 30 tRNA(Thr) + 4 tRNA(Trp) + 39 tRNA(Val) + 41 tRNA(Asp) + 42 tRNA (Glu) + PAS_chr3_0918_peptide  (cytoplasm)

15933. r_PAS_chr3_0922_peptide_translation
   2462 H2O + 1231 ATP + 1231 GTP + 32 L-Tyrosyl-tRNA(Tyr) + 28 L-Alanyl-tRNA(Ala) + 26 L-Arginyl-tRNA(Arg) + 32 L-Asparaginyl-tRNA(Asn) + 8 L-Cysteinyl-tRNA(Cys) + 23 L-Glutaminyl-tRNA(Gln) + 33 Glycyl-tRNA(Gly) + 15 L-Histidyl-tRNA(His) + 31 L-Isoleucyl-tRNA(Ile) + 62 L-Leucyl-tRNA(Leu) + 37 L-Lysine-tRNA (Lys) + 11 L-Methionyl-tRNA (Met) + 37 L-Phenylalanyl-tRNA(Phe) + 27 L-Prolyl-tRNA(Pro) + 46 L-Seryl-tRNA(Ser) + 26 L-Threonyl-tRNA(Thr) + 13 L-Tryptophanyl-tRNA(Trp) + 41 L-Valyl-tRNA(Val) + 44 L-Aspartyl-tRNA(Asp) + 43 L-Glutamyl-tRNA(Glu) → 2462 H+ + 2462 Phosphate + 1231 ADP + 1231 GDP + 32 tRNA(Tyr) + 28 tRNA(Ala) + 26 tRNA(Arg) + 32 tRNA(Asn) + 8 tRNA(Cys) + 23 tRNA(Gln) + 33 tRNA(Gly) + 15 tRNA(His) + 31 tRNA(Ile) + 62 tRNA(Leu) + 37 tRNA(Lys) + 11 tRNA(Met) + 37 tRNA(Phe) + 27 tRNA(Pro) + 46 tRNA(Ser) + 26 tRNA(Thr) + 13 tRNA(Trp) + 41 tRNA(Val) + 44 tRNA(Asp) + 43 tRNA (Glu) + PAS_chr3_0922_peptide  (cytoplasm)

15934. r_PAS_chr3_0929_peptide_translation
   5806 H2O + 2903 ATP + 2903 GTP + 60 L-Tyrosyl-tRNA(Tyr) + 70 L-Alanyl-tRNA(Ala) + 57 L-Arginyl-tRNA(Arg) + 80 L-Asparaginyl-tRNA(Asn) + 10 L-Cysteinyl-tRNA(Cys) + 58 L-Glutaminyl-tRNA(Gln) + 61 Glycyl-tRNA(Gly) + 27 L-Histidyl-tRNA(His) + 120 L-Isoleucyl-tRNA(Ile) + 157 L-Leucyl-tRNA(Leu) + 91 L-Lysine-tRNA (Lys) + 19 L-Methionyl-tRNA (Met) + 75 L-Phenylalanyl-tRNA(Phe) + 59 L-Prolyl-tRNA(Pro) + 116 L-Seryl-tRNA(Ser) + 73 L-Threonyl-tRNA(Thr) + 20 L-Tryptophanyl-tRNA(Trp) + 91 L-Valyl-tRNA(Val) + 109 L-Aspartyl-tRNA(Asp) + 98 L-Glutamyl-tRNA(Glu) → 5806 H+ + 5806 Phosphate + 2903 ADP + 2903 GDP + 60 tRNA(Tyr) + 70 tRNA(Ala) + 57 tRNA(Arg) + 80 tRNA(Asn) + 10 tRNA(Cys) + 58 tRNA(Gln) + 61 tRNA(Gly) + 27 tRNA(His) + 120 tRNA(Ile) + 157 tRNA(Leu) + 91 tRNA(Lys) + 19 tRNA(Met) + 75 tRNA(Phe) + 59 tRNA(Pro) + 116 tRNA(Ser) + 73 tRNA(Thr) + 20 tRNA(Trp) + 91 tRNA(Val) + 109 tRNA(Asp) + 98 tRNA (Glu) + PAS_chr3_0929_peptide  (cytoplasm)

15935. r_PAS_chr3_0932_peptide_translation
   1466 H2O + 733 ATP + 733 GTP + 17 L-Tyrosyl-tRNA(Tyr) + 35 L-Alanyl-tRNA(Ala) + 14 L-Arginyl-tRNA(Arg) + 18 L-Asparaginyl-tRNA(Asn) + 2 L-Cysteinyl-tRNA(Cys) + 11 L-Glutaminyl-tRNA(Gln) + 31 Glycyl-tRNA(Gly) + 11 L-Histidyl-tRNA(His) + 21 L-Isoleucyl-tRNA(Ile) + 32 L-Leucyl-tRNA(Leu) + 31 L-Lysine-tRNA (Lys) + 5 L-Methionyl-tRNA (Met) + 7 L-Phenylalanyl-tRNA(Phe) + 14 L-Prolyl-tRNA(Pro) + 12 L-Seryl-tRNA(Ser) + 18 L-Threonyl-tRNA(Thr) + 5 L-Tryptophanyl-tRNA(Trp) + 35 L-Valyl-tRNA(Val) + 23 L-Aspartyl-tRNA(Asp) + 24 L-Glutamyl-tRNA(Glu) → 1466 H+ + 1466 Phosphate + 733 ADP + 733 GDP + 17 tRNA(Tyr) + 35 tRNA(Ala) + 14 tRNA(Arg) + 18 tRNA(Asn) + 2 tRNA(Cys) + 11 tRNA(Gln) + 31 tRNA(Gly) + 11 tRNA(His) + 21 tRNA(Ile) + 32 tRNA(Leu) + 31 tRNA(Lys) + 5 tRNA(Met) + 7 tRNA(Phe) + 14 tRNA(Pro) + 12 tRNA(Ser) + 18 tRNA(Thr) + 5 tRNA(Trp) + 35 tRNA(Val) + 23 tRNA(Asp) + 24 tRNA (Glu) + PAS_chr3_0932_peptide  (cytoplasm)

15936. r_PAS_chr3_0936_peptide_translation
   1474 H2O + 737 ATP + 737 GTP + 6 L-Tyrosyl-tRNA(Tyr) + 24 L-Alanyl-tRNA(Ala) + 23 L-Arginyl-tRNA(Arg) + 16 L-Asparaginyl-tRNA(Asn) + 6 L-Cysteinyl-tRNA(Cys) + 11 L-Glutaminyl-tRNA(Gln) + 33 Glycyl-tRNA(Gly) + 12 L-Histidyl-tRNA(His) + 29 L-Isoleucyl-tRNA(Ile) + 34 L-Leucyl-tRNA(Leu) + 23 L-Lysine-tRNA (Lys) + 7 L-Methionyl-tRNA (Met) + 10 L-Phenylalanyl-tRNA(Phe) + 17 L-Prolyl-tRNA(Pro) + 22 L-Seryl-tRNA(Ser) + 18 L-Threonyl-tRNA(Thr) + 3 L-Tryptophanyl-tRNA(Trp) + 23 L-Valyl-tRNA(Val) + 27 L-Aspartyl-tRNA(Asp) + 24 L-Glutamyl-tRNA(Glu) → 1474 H+ + 1474 Phosphate + 737 ADP + 737 GDP + 6 tRNA(Tyr) + 24 tRNA(Ala) + 23 tRNA(Arg) + 16 tRNA(Asn) + 6 tRNA(Cys) + 11 tRNA(Gln) + 33 tRNA(Gly) + 12 tRNA(His) + 29 tRNA(Ile) + 34 tRNA(Leu) + 23 tRNA(Lys) + 7 tRNA(Met) + 10 tRNA(Phe) + 17 tRNA(Pro) + 22 tRNA(Ser) + 18 tRNA(Thr) + 3 tRNA(Trp) + 23 tRNA(Val) + 27 tRNA(Asp) + 24 tRNA (Glu) + PAS_chr3_0936_peptide  (cytoplasm)

15937. r_PAS_chr3_0937_peptide_translation
   2022 H2O + 1011 ATP + 1011 GTP + 19 L-Tyrosyl-tRNA(Tyr) + 35 L-Alanyl-tRNA(Ala) + 22 L-Arginyl-tRNA(Arg) + 34 L-Asparaginyl-tRNA(Asn) + 4 L-Cysteinyl-tRNA(Cys) + 19 L-Glutaminyl-tRNA(Gln) + 27 Glycyl-tRNA(Gly) + 7 L-Histidyl-tRNA(His) + 29 L-Isoleucyl-tRNA(Ile) + 49 L-Leucyl-tRNA(Leu) + 33 L-Lysine-tRNA (Lys) + 9 L-Methionyl-tRNA (Met) + 28 L-Phenylalanyl-tRNA(Phe) + 23 L-Prolyl-tRNA(Pro) + 45 L-Seryl-tRNA(Ser) + 20 L-Threonyl-tRNA(Thr) + 2 L-Tryptophanyl-tRNA(Trp) + 35 L-Valyl-tRNA(Val) + 33 L-Aspartyl-tRNA(Asp) + 32 L-Glutamyl-tRNA(Glu) → 2022 H+ + 2022 Phosphate + 1011 ADP + 1011 GDP + 19 tRNA(Tyr) + 35 tRNA(Ala) + 22 tRNA(Arg) + 34 tRNA(Asn) + 4 tRNA(Cys) + 19 tRNA(Gln) + 27 tRNA(Gly) + 7 tRNA(His) + 29 tRNA(Ile) + 49 tRNA(Leu) + 33 tRNA(Lys) + 9 tRNA(Met) + 28 tRNA(Phe) + 23 tRNA(Pro) + 45 tRNA(Ser) + 20 tRNA(Thr) + 2 tRNA(Trp) + 35 tRNA(Val) + 33 tRNA(Asp) + 32 tRNA (Glu) + PAS_chr3_0937_peptide  (cytoplasm)

15938. r_PAS_chr3_0939_peptide_translation
   1446 H2O + 723 ATP + 723 GTP + 17 L-Tyrosyl-tRNA(Tyr) + 24 L-Alanyl-tRNA(Ala) + 11 L-Arginyl-tRNA(Arg) + 15 L-Asparaginyl-tRNA(Asn) + 4 L-Cysteinyl-tRNA(Cys) + 12 L-Glutaminyl-tRNA(Gln) + 11 Glycyl-tRNA(Gly) + 19 L-Histidyl-tRNA(His) + 19 L-Isoleucyl-tRNA(Ile) + 45 L-Leucyl-tRNA(Leu) + 20 L-Lysine-tRNA (Lys) + 7 L-Methionyl-tRNA (Met) + 27 L-Phenylalanyl-tRNA(Phe) + 23 L-Prolyl-tRNA(Pro) + 24 L-Seryl-tRNA(Ser) + 22 L-Threonyl-tRNA(Thr) + 7 L-Tryptophanyl-tRNA(Trp) + 25 L-Valyl-tRNA(Val) + 15 L-Aspartyl-tRNA(Asp) + 14 L-Glutamyl-tRNA(Glu) → 1446 H+ + 1446 Phosphate + 723 ADP + 723 GDP + 17 tRNA(Tyr) + 24 tRNA(Ala) + 11 tRNA(Arg) + 15 tRNA(Asn) + 4 tRNA(Cys) + 12 tRNA(Gln) + 11 tRNA(Gly) + 19 tRNA(His) + 19 tRNA(Ile) + 45 tRNA(Leu) + 20 tRNA(Lys) + 7 tRNA(Met) + 27 tRNA(Phe) + 23 tRNA(Pro) + 24 tRNA(Ser) + 22 tRNA(Thr) + 7 tRNA(Trp) + 25 tRNA(Val) + 15 tRNA(Asp) + 14 tRNA (Glu) + PAS_chr3_0939_peptide  (cytoplasm)

15939. r_PAS_chr3_0942_peptide_translation
   450 H2O + 225 ATP + 225 GTP + 3 L-Tyrosyl-tRNA(Tyr) + 7 L-Alanyl-tRNA(Ala) + 5 L-Arginyl-tRNA(Arg) + 6 L-Asparaginyl-tRNA(Asn) + 9 L-Cysteinyl-tRNA(Cys) + 8 L-Glutaminyl-tRNA(Gln) + 8 Glycyl-tRNA(Gly) + L-Histidyl-tRNA(His) + 4 L-Isoleucyl-tRNA(Ile) + 6 L-Leucyl-tRNA(Leu) + 6 L-Lysine-tRNA (Lys) + 7 L-Methionyl-tRNA (Met) + 6 L-Phenylalanyl-tRNA(Phe) + 6 L-Prolyl-tRNA(Pro) + 4 L-Seryl-tRNA(Ser) + 6 L-Threonyl-tRNA(Thr) + 2 L-Tryptophanyl-tRNA(Trp) + 5 L-Valyl-tRNA(Val) + 9 L-Aspartyl-tRNA(Asp) + 4 L-Glutamyl-tRNA(Glu) → 450 H+ + 450 Phosphate + 225 ADP + 225 GDP + 3 tRNA(Tyr) + 7 tRNA(Ala) + 5 tRNA(Arg) + 6 tRNA(Asn) + 9 tRNA(Cys) + 8 tRNA(Gln) + 8 tRNA(Gly) + tRNA(His) + 4 tRNA(Ile) + 6 tRNA(Leu) + 6 tRNA(Lys) + 7 tRNA(Met) + 6 tRNA(Phe) + 6 tRNA(Pro) + 4 tRNA(Ser) + 6 tRNA(Thr) + 2 tRNA(Trp) + 5 tRNA(Val) + 9 tRNA(Asp) + 4 tRNA (Glu) + PAS_chr3_0942_peptide  (cytoplasm)

15940. r_PAS_chr3_0943_peptide_translation
   1306 H2O + 653 ATP + 653 GTP + 9 L-Tyrosyl-tRNA(Tyr) + 19 L-Alanyl-tRNA(Ala) + 23 L-Arginyl-tRNA(Arg) + 12 L-Asparaginyl-tRNA(Asn) + 3 L-Cysteinyl-tRNA(Cys) + 13 L-Glutaminyl-tRNA(Gln) + 24 Glycyl-tRNA(Gly) + 13 L-Histidyl-tRNA(His) + 16 L-Isoleucyl-tRNA(Ile) + 28 L-Leucyl-tRNA(Leu) + 16 L-Lysine-tRNA (Lys) + 7 L-Methionyl-tRNA (Met) + 18 L-Phenylalanyl-tRNA(Phe) + 18 L-Prolyl-tRNA(Pro) + 21 L-Seryl-tRNA(Ser) + 15 L-Threonyl-tRNA(Thr) + 8 L-Tryptophanyl-tRNA(Trp) + 15 L-Valyl-tRNA(Val) + 24 L-Aspartyl-tRNA(Asp) + 24 L-Glutamyl-tRNA(Glu) → 1306 H+ + 1306 Phosphate + 653 ADP + 653 GDP + 9 tRNA(Tyr) + 19 tRNA(Ala) + 23 tRNA(Arg) + 12 tRNA(Asn) + 3 tRNA(Cys) + 13 tRNA(Gln) + 24 tRNA(Gly) + 13 tRNA(His) + 16 tRNA(Ile) + 28 tRNA(Leu) + 16 tRNA(Lys) + 7 tRNA(Met) + 18 tRNA(Phe) + 18 tRNA(Pro) + 21 tRNA(Ser) + 15 tRNA(Thr) + 8 tRNA(Trp) + 15 tRNA(Val) + 24 tRNA(Asp) + 24 tRNA (Glu) + PAS_chr3_0943_peptide  (cytoplasm)